The Consensus Genome-Scale Metabolic Model of Yeast (hongzhonglu/digital_cell_course): Transport [c, m]
Organism: Saccharomyces cerevisiae S288C
106 reactions and 22 genes.

1. 3-hexaprenyl-4,5-dihydroxybenzoate transport
   3-hexaprenyl-4,5-dihydroxybenzoic acid [cytoplasm] <=> 3-hexaprenyl-4,5-dihydroxybenzoic acid [mitochondrion]
   Evidence: PMID 11583838

2. ADP/ATP transporter
   ADP [cytoplasm] + ATP [mitochondrion] <=> ADP [mitochondrion] + ATP [cytoplasm]
   Genes: PET9 or AAC3 or AAC1
   Evidence: PMID 22672422, 7003152, 14998997

3. coenzyme A transport
   CoA [cytoplasm] => CoA [mitochondrion]
   Genes: LEU5
   Evidence: PMID 11158296

4. D-lactate transport
   (R)-lactate [cytoplasm] + H+ [cytoplasm] => (R)-lactate [mitochondrion] + H+ [mitochondrion]
   Evidence: PMID 14871487

5. D-lactate/pyruvate antiport
   (R)-lactate [cytoplasm] + pyruvate [mitochondrion] <=> (R)-lactate [mitochondrion] + pyruvate [cytoplasm]
   Evidence: PMID 14871487

6. GTP/GDP translocase
   GDP [mitochondrion] + GTP [cytoplasm] + H+ [cytoplasm] => GDP [cytoplasm] + GTP [mitochondrion] + H+ [mitochondrion]
   Genes: GGC1
   Evidence: PMID 14998997

7. iron (II) transport
   iron(2+) [cytoplasm] => iron(2+) [mitochondrion]
   Genes: MRS3 or MRS4
   Evidence: PMID 9660806

8. isopentenyl diphosphate transport
   isopentenyl diphosphate [cytoplasm] <=> isopentenyl diphosphate [mitochondrion]
   Evidence: PMID 11583838

9. L-glutamate transport
   L-glutamate [cytoplasm] => L-glutamate [mitochondrion]
   Genes: AGC1
   Evidence: PMID 14622413

10. malate transport
   (S)-malate [cytoplasm] + phosphate [mitochondrion] => (S)-malate [mitochondrion] + phosphate [cytoplasm]
   Genes: DIC1

11. ornithine transport
   H+ [cytoplasm] + ornithine [mitochondrion] => H+ [mitochondrion] + ornithine [cytoplasm]
   Genes: ORT1
   Evidence: PMID 10428783

12. oxaloacetate transport
   H+ [cytoplasm] + oxaloacetate [cytoplasm] => H+ [mitochondrion] + oxaloacetate [mitochondrion]
   Genes: OAC1

13. pentaprenyl diphosphate transport
   pentaprenyl diphosphate [cytoplasm] <=> pentaprenyl diphosphate [mitochondrion]
   Evidence: PMID 11583838

14. phosphate transport
   H+ [cytoplasm] + phosphate [cytoplasm] => H+ [mitochondrion] + phosphate [mitochondrion]
   Genes: PIC2 or MIR1

15. succinate transport
   phosphate [mitochondrion] + succinate [cytoplasm] => phosphate [cytoplasm] + succinate [mitochondrion]
   Genes: DIC1

16. succinate-fumarate transport
   fumarate [mitochondrion] + succinate [cytoplasm] => fumarate [cytoplasm] + succinate [mitochondrion]
   Genes: SFC1
   Evidence: PMID 9395087

17. 2-dehydro-3-deoxy-D-arabino-heptonate7-phohsphate transport
   7-phospho-2-dehydro-3-deoxy-D-arabino-heptonic acid [cytoplasm] <=> 7-phospho-2-dehydro-3-deoxy-D-arabino-heptonic acid [mitochondrion]

18. 2-dehydropantoate transport
   2-dehydropantoate [cytoplasm] <=> 2-dehydropantoate [mitochondrion]

19. 2-isopropylmalate transport
   2-isopropylmalate [cytoplasm] <=> 2-isopropylmalate [mitochondrion]
   Genes: OAC1

20. 2-methyl-1-butanol transport
   2-methylbutanol [cytoplasm] <=> 2-methylbutanol [mitochondrion]

21. 2-methylbutanal transport
   2-methylbutanal [cytoplasm] <=> 2-methylbutanal [mitochondrion]

22. 2-methylpropanal transport
   isobutyraldehyde [cytoplasm] <=> isobutyraldehyde [mitochondrion]

23. 2-oxobutanoate transporter
   2-oxobutanoate [cytoplasm] <=> 2-oxobutanoate [mitochondrion]
   Genes: AQR1 or JEN1

24. 2-phenylethanol transport
   2-phenylethanol [mitochondrion] <=> 2-phenylethanol [cytoplasm]

25. 3-carboxy-4-methyl-2-oxopentanoate transport
   (2S)-2-isopropyl-3-oxosuccinate [cytoplasm] <=> (2S)-2-isopropyl-3-oxosuccinate [mitochondrion]

26. 3-methyl-2-oxopentanoate transport
   (S)-3-methyl-2-oxopentanoate [cytoplasm] <=> (S)-3-methyl-2-oxopentanoate [mitochondrion]

27. 3-methylbutanal transport
   3-methylbutanal [cytoplasm] <=> 3-methylbutanal [mitochondrion]
   Note: MetaNetX ID curated (PR #220)

28. 3-octaprenyl-4-hydroxybenzoate transport
   3-hexaprenyl-4-hydroxybenzoic acid [cytoplasm] <=> 3-hexaprenyl-4-hydroxybenzoic acid [mitochondrion]

29. 4-aminobenzoate transport
   4-aminobenzoate [cytoplasm] <=> 4-aminobenzoate [mitochondrion]

30. 4-aminobutanal transport
   4-aminobutanal [cytoplasm] <=> 4-aminobutanal [mitochondrion]

31. 4-aminobutyrate transport
   gamma-aminobutyrate [cytoplasm] <=> gamma-aminobutyrate [mitochondrion]

32. 4-hydroxy-2-oxoglutarate transport
   4-hydroxy-2-oxoglutarate [cytoplasm] <=> 4-hydroxy-2-oxoglutarate [mitochondrion]

33. 4-hydroxybenzoate transport
   4-hydroxybenzoate [cytoplasm] <=> 4-hydroxybenzoate [mitochondrion]

34. 5-aminolevulinate transport
   5-aminolevulinate [cytoplasm] <=> 5-aminolevulinate [mitochondrion]

35. acetaldehyde transport
   acetaldehyde [mitochondrion] <=> acetaldehyde [cytoplasm]

36. adenine transport
   adenine [cytoplasm] <=> adenine [mitochondrion]

37. asparagine transport
   L-asparagine [cytoplasm] => L-asparagine [mitochondrion]
   Genes: GNP1

38. CO2 transport
   CO2 [cytoplasm] <=> CO2 [mitochondrion]

39. D-erythrose 4-phosphate transport
   D-erythrose 4-phosphate [cytoplasm] <=> D-erythrose 4-phosphate [mitochondrion]

40. dhnpt transport
   7,8-dihydroneopterin [cytoplasm] <=> 7,8-dihydroneopterin [mitochondrion]

41. dihydrofolate transport
   dihydrofolic acid [cytoplasm] <=> dihydrofolic acid [mitochondrion]

42. dihydropteroate transport
   7,8-dihydropteroate [cytoplasm] <=> 7,8-dihydropteroate [mitochondrion]
   Note: MetaNetX ID curated (PR #220)

43. dihydroxyacetone phosphate transport
   dihydroxyacetone phosphate [mitochondrion] <=> dihydroxyacetone phosphate [cytoplasm]
   Evidence: PMID 22672422

44. ethanol transport, mitochondrial
   ethanol [cytoplasm] <=> ethanol [mitochondrion]

45. farnesyl diphosphate transport
   farnesyl diphosphate [cytoplasm] <=> farnesyl diphosphate [mitochondrion]

46. formate transport
   formate [mitochondrion] => formate [cytoplasm]

47. glycerol-3-phosphate shuttle
   glycerol 3-phosphate [cytoplasm] <=> glycerol 3-phosphate [mitochondrion]
   Evidence: PMID 22672422

48. glycine transport
   L-glycine [cytoplasm] <=> L-glycine [mitochondrion]
   Genes: YMC1

49. glycoaldehyde transport
   glycolaldehyde [cytoplasm] <=> glycolaldehyde [mitochondrion]

50. guanine transport
   guanine [cytoplasm] <=> guanine [mitochondrion]

51. guanosine transport
   guanosine [cytoplasm] => guanosine [mitochondrion]

52. hydroxymethylglutaryl-CoA transport
   3-hydroxy-3-methylglutaryl-CoA [cytoplasm] <=> 3-hydroxy-3-methylglutaryl-CoA [mitochondrion]

53. indole-3-acetaldehyde transport
   indol-3-ylacetaldehyde [cytoplasm] <=> indol-3-ylacetaldehyde [mitochondrion]

54. indole-3-acetate transport
   indole-3-acetate [cytoplasm] <=> indole-3-acetate [mitochondrion]

55. isoamyl alcohol transport
   isoamylol [cytoplasm] <=> isoamylol [mitochondrion]

56. isobutyl alcohol transport
   isobutanol [cytoplasm] <=> isobutanol [mitochondrion]

57. L-alanine transport
   L-alanine [mitochondrion] => L-alanine [cytoplasm]

58. L-erythro-4-hydroxyglutamate transport
   erythro-4-hydroxy-L-glutamic acid [cytoplasm] <=> erythro-4-hydroxy-L-glutamic acid [mitochondrion]

59. L-isoleucine transport
   L-isoleucine [mitochondrion] => L-isoleucine [cytoplasm]

60. L-proline transport
   L-proline [cytoplasm] <=> L-proline [mitochondrion]

61. methionine transport
   L-methionine [mitochondrion] => L-methionine [cytoplasm]
   Genes: GNP1

62. NH3 transport
   ammonium [cytoplasm] <=> ammonium [mitochondrion]

63. O2 transport
   oxygen [cytoplasm] <=> oxygen [mitochondrion]

64. panthetheine 4'-phosphate transport
   pantetheine 4'-phosphate [cytoplasm] <=> pantetheine 4'-phosphate [mitochondrion]

65. phenylacetaldehyde transport
   phenylacetaldehyde [cytoplasm] <=> phenylacetaldehyde [mitochondrion]

66. phenylalanine transport
   L-phenylalanine [cytoplasm] => L-phenylalanine [mitochondrion]

67. protoporphyrinogen IX transport
   protoporphyrinogen [cytoplasm] <=> protoporphyrinogen [mitochondrion]

68. PRPP transport
   PRPP [cytoplasm] <=> PRPP [mitochondrion]

69. pyrophosphate transport
   diphosphate [cytoplasm] <=> diphosphate [mitochondrion]

70. quinolinate transport
   quinolinate [cytoplasm] <=> quinolinate [mitochondrion]

71. riboflavin transport
   riboflavin [cytoplasm] => riboflavin [mitochondrion]

72. S-adenosyl-L-homocysteine transport
   S-adenosyl-L-homocysteine [cytoplasm] <=> S-adenosyl-L-homocysteine [mitochondrion]

73. serine transport
   L-serine [cytoplasm] <=> L-serine [mitochondrion]
   Genes: GNP1

74. threonine transport
   L-threonine [cytoplasm] => L-threonine [mitochondrion]
   Genes: GNP1

75. tryptophan transport
   L-tryptophan [cytoplasm] => L-tryptophan [mitochondrion]

76. tryptophol transport
   tryptophol [cytoplasm] <=> tryptophol [mitochondrion]

77. tyrosine transport
   L-tyrosine [cytoplasm] => L-tyrosine [mitochondrion]

78. valine transport
   L-valine [cytoplasm] <=> L-valine [mitochondrion]

79. water diffusion
   H2O [cytoplasm] <=> H2O [mitochondrion]

80. proton leak
   H+ [cytoplasm] => H+ [mitochondrion]
   Evidence: PMID 22672422

81. heme a transport
   heme a [mitochondrion] <=> heme a [cytoplasm]

82. N-acetyl-L-glutamate transport
   N-acetyl-L-glutamate [cytoplasm] <=> N-acetyl-L-glutamate [mitochondrion]
   Note: added after the Biolog update (PR #149); N-acetyl-L-glutamate_N Source

83. nicotinate transport
   H+ [cytoplasm] + nicotinate [cytoplasm] <=> H+ [mitochondrion] + nicotinate [mitochondrion]
   Note: added after Gapfilling (PR #185); seed:rxn12806; unknown transporter

84. propionyl-CoA transport
   ATP [cytoplasm] + H2O [cytoplasm] + propionyl-CoA [cytoplasm] => ADP [mitochondrion] + H+ [mitochondrion] + phosphate [mitochondrion] + propionyl-CoA [mitochondrion]
   Note: added after Gapfilling (PR #185); unknown transporter

85. oleate transport
   oleate [cytoplasm] <=> oleate [mitochondrion]
   Note: added after Gapfilling (PR #185); rhea:33655; unknown transporter

86. L-glutamine transport
   L-glutamine [cytoplasm] <=> L-glutamine [mitochondrion]
   Note: added after Gapfilling (PR #185); seed:rxn08625; unknown transporter

87. O-acetyl-L-serine transport
   O-acetyl-L-serine [cytoplasm] <=> O-acetyl-L-serine [mitochondrion]
   Note: added after Gapfilling (PR #185); rhea:29659;unknown transporter

88. hydrogen sulfide transport
   hydrogen sulfide [cytoplasm] <=> hydrogen sulfide [mitochondrion]
   Note: added after Gapfilling (PR #185); seed:rxn08689; unknown transporter

89. L-cysteinylglycine transport
   H+ [cytoplasm] + L-cysteinylglycine [cytoplasm] <=> H+ [mitochondrion] + L-cysteinylglycine [mitochondrion]
   Note: added after Gapfilling (PR #185); seed:rxn05529; unknown transporter

90. thiosulfate transport
   thiosulfate [cytoplasm] <=> thiosulfate [mitochondrion]
   Note: added after Gapfilling (PR #185); rhea:32807; unknown transporter

91. sulphite transport
   sulphite [cytoplasm] <=> sulphite [mitochondrion]
   Note: added after Gapfilling (PR #185); seed:rxn09260; unknown transporter

92. ethyl hexanoate transport, mitochondrial
   ethyl hexanoate [mitochondrion] <=> ethyl hexanoate [cytoplasm]
   Note: added for FA ester pathways (PR #190)

93. ethyl octanoate transport, mitochondrial
   ethyl octanoate [mitochondrion] <=> ethyl octanoate [cytoplasm]
   Note: added for FA ester pathways (PR #190)

94. ethyl butanoate transport, mitochondrial
   ethyl butanoate [mitochondrion] <=> ethyl butanoate [cytoplasm]
   Note: added for FA ester pathways (PR #190)

95. hexyl acetate transport, mitochondrial
   hexyl acetate [mitochondrion] => hexyl acetate [cytoplasm]
   Note: added for FA ester pathways (PR #190)

96. ethyl decanoate transport, mitochondrial
   ethyl decanoate [mitochondrion] => ethyl decanoate [cytoplasm]
   Note: added for FA ester pathways (PR #190)

97. ethyl acetate transport, mitochondrial
   ethyl acetate [mitochondrion] => ethyl acetate [cytoplasm]
   Note: added for FA ester pathways (PR #190)

98. 1-propyl alcohol transport, mitochondrial
   propanol [mitochondrion] <=> propanol [cytoplasm]
   Note: added for FA ester pathways (PR #190)

99. methionol transport, mitochondrial
   methionol [mitochondrion] <=> methionol [cytoplasm]
   Note: added for FA ester pathways (PR #190)

100. tyrosol transport, mitochondrial
   tyrosol [mitochondrion] <=> tyrosol [cytoplasm]
   Note: added for FA ester pathways (PR #190)

101. ethyl propionate transport, mitochondrial
   ethyl propionate [mitochondrion] <=> ethyl propionate [cytoplasm]
   Note: added for FA ester pathways (PR #190)

102. polyphosphate transport, c-m
   H+ [cytoplasm] + polyphosphate [cytoplasm] <=> H+ [mitochondrion] + polyphosphate [mitochondrion]
   Note: Volatile esters and polyphosphate curation (PR #337)

103. 2-oxoadipate and 2-oxoglutarate transport
   2-oxoadipic acid [mitochondrion] + 2-oxoglutarate [cytoplasm] <=> 2-oxoadipic acid [cytoplasm] + 2-oxoglutarate [mitochondrion]
   Genes: ODC2 or ODC1
   Evidence: PMID 16844075, 11013234

104. AKG transporter, mitochonrial
   2-oxoglutarate [cytoplasm] + citrate [mitochondrion] <=> 2-oxoglutarate [mitochondrion] + citrate [cytoplasm]
   Genes: YHM2
   Evidence: PMID 20371607

105. oxoglutarate/malate exchange
   (S)-malate [cytoplasm] + 2-oxoglutarate [mitochondrion] => (S)-malate [mitochondrion] + 2-oxoglutarate [cytoplasm]
   Genes: ODC2 or ODC1
   Evidence: PMID 16844075

106. citrate transport
   citrate [cytoplasm] + phosphoenolpyruvate [mitochondrion] <=> citrate [mitochondrion] + phosphoenolpyruvate [cytoplasm]
   Genes: CTP1